Organism: Saccharomyces cerevisiae S288C
Source: YMDB

## Reactions of these enzymes among the pathway's metabolites
1. PA(12:0/14:0) + Hydrogen Ion + Cytidine triphosphate => Pyrophosphate + CDP-DG(12:0/14:0); enzyme: Phosphatidate cytidylyltransferase (CDS1), Phosphatidate cytidylyltransferase, mitochondrial (TAM41)
2. CDP-DG(12:0/14:0) + Glycerol 3-phosphate => PGP(16:0/16:0) + Hydrogen Ion + Cytidine monophosphate; enzyme: CDP-diacylglycerol--glycerol-3-phosphate 3-phosphatidyltransferase (PGS1)
3. PGP(16:0/16:0) + water => phosphate + PG(16:0/16:0); enzyme: Phosphatidylglycerophosphatase GEP4, mitochondrial (GEP4)
4. PG(16:0/16:0) + CDP-DG(16:0/20:1(11Z)) => Cytidine monophosphate + Hydrogen Ion + CL(12:0/14:0/16:0/20:1(11Z)); enzyme: Cardiolipin synthase (CRD1)
5. CL(12:0/14:0/16:0/20:1(11Z)) => 1-MLCL(0:0/12:0/14:0/16:0); enzyme: Cld1p (N1P9W4)
6. 2-MLCL(12:0/14:0/16:0/0:0) => CL(12:0/14:0/16:0/20:1(11Z)); enzyme: Taz1p (N1NWI7)

## Proteins
Probable 1-acyl-sn-glycerol-3-phosphate acyltransferase (SLC1, YDL052C, P33333); Glycerol-3-phosphate O-acyltransferase 1 (GPT1, YBL011W, P32784); Glycerol-3-phosphate O-acyltransferase 2 (GPT2, YKR067W, P36148); Lysophospholipid acyltransferase (ALE1, YOR175C, Q08548); CDP-diacylglycerol--glycerol-3-phosphate 3-phosphatidyltransferase (PGS1, YCL004W, P25578); Phosphatidate cytidylyltransferase (CDS1, YBR029C, P38221); Cardiolipin synthase (CRD1, YDL142C, Q07560); Lipase 5 (TGL5, YOR081C, Q12043); Lipase 4 (TGL4, YKR089C, P36165); Phosphatidylglycerophosphatase GEP4, mitochondrial (GEP4, YHR100C, P38812); Taz1p (N1NWI7); Cld1p (N1P9W4); Mitochondrial distribution and morphology protein 35 (MDM35, YKL053C-A, O60200); Mitochondrial distribution and morphology protein 10 (MDM10, YAL010C, P18409); Maintenance of mitochondrial morphology protein 1 (MMM1, YLL006W, P41800); Mitochondrial distribution and morphology protein 34 (MDM34, YGL219C, P53083); Phosphatidate cytidylyltransferase, mitochondrial (TAM41, YGR046W, P53230); Protein UPS1, mitochondrial (UPS1, YLR193C, Q05776); Lysophosphatidic acid:oleoyl-CoA acyltransferase 1 (LOA1, YPR139C, Q06508); Mitochondrial distribution and morphology protein 12 (MDM12, YOL009C, Q92328)

## Metabolites
Coenzyme A; Glycerol 3-phosphate; Pyrophosphate; LPA(16:0/0:0); Cytidine triphosphate; Palmityl-CoA; Dihydroxyacetone phosphate; Cytidine monophosphate; NADPH; NADP; hexadec-2-enoyl-CoA; palmitoyl-CoA; hydron; water; phosphate; PA(16:0/16:1(9Z)); CL(12:0/14:0/16:0/20:1(11Z)); 1-MLCL(0:0/12:0/14:0/16:0); 2-MLCL(12:0/14:0/16:0/0:0); CDP-DG(12:0/14:0); CDP-DG(16:0/20:1(11Z)); PA(12:0/14:0); PGP(16:0/16:0); PG(16:0/16:0); Glycerone phosphate

Pathway: Cardiolipin Biosynthesis CL(12:0/14:0/16:0/20:1(11Z)) (PW006199)